One subsystem of AGORA2 Escherichia coli G58 1, a genome-scale metabolic model of Escherichia coli G58 1, version 2.01: 17 reactions and 31 genes.

- 2-Hydroxybutyrate + NAD+ <-> 2-Oxobutanoate + H+ + NADH in the cytosol. 2-Hydroxybutyrate:NAD+ Oxidoreductase (EC 1.1.1.27), encoded by BE95_RS03945.
- 2-Oxobutanoate + CoA -> Formate + Propanoyl-CoA in the cytosol. 2-Oxobutanoate formate lyase (EC 2.3.1.54), encoded by (BE95_RS16450 or BE95_RS16895 or BE95_RS02265 or BE95_RS06400) or BE95_RS06400.
- H2O + Oxaloacetate + Propanoyl-CoA -> 2-methylcitrate(3-) + CoA + H+ in the cytosol. 2-Methylcitrate Synthase (EC 2.3.3.5), encoded by (WP_001285927.1 or BE95_RS19245) or BE95_RS01950.
- 2-methylcitrate(3-) -> (Z)-but-2-ene-1,2,3-tricarboxylate + H2O in the cytosol. 2-methylcitrate dehydratase (EC 4.2.1.79), encoded by WP_001275880.1 or BE95_RS19240.
- (Z)-but-2-ene-1,2,3-tricarboxylate + H2O -> (2S,3R)-3-hydroxybutane-1,2,3-tricarboxylate in the cytosol. 2-methylisocitrate dehydratase (EC 4.2.1.99), no gene assigned.
- (2S,3R)-3-hydroxybutane-1,2,3-tricarboxylate <-> Pyruvate + Succinate in the cytosol. methylisocitrate lyase (EC 4.1.3.30), encoded by WP_000052206.1 or BE95_RS19250.
- Malonyl-CoA + Pyruvate <-> Acetyl-CoA + Oxaloacetate in the cytosol. Malonyl CoA pyruvate carboxytransferase, encoded by BE95_RS00775.
- (S)-methylmalonyl-CoA(5-) + Pyruvate <-> Oxaloacetate + Propanoyl-CoA in the cytosol. S 2 Methyl 3 oxopropanoyl CoA pyruvate carboxyltransferase, encoded by BE95_RS00775.
- choloyl-CoA(4-) + Propanoyl-CoA <-> 3alpha,7alpha,12alpha-trihydroxy-24-oxo-5beta-cholestan-26-oyl-CoA(4-) + CoA in the cytosol. Propanoyl-CoA:acetyl-CoA C-acyltransferase, encoded by WP_001335915.1 or BE95_RS19200.
- phosphate + Propanoyl-CoA -> CoA + Propanoyl phosphate in the cytosol. Phosphate acetyltransferase (EC 2.3.1.8), encoded by BE95_RS10010 or WP_000086722.1.
- ADP + Propanoyl phosphate <-> ATP + Propionate in the cytosol. Propionate kinase (EC 2.7.2.1), encoded by (BE95_RS10015 or BE95_RS06395 or WP_000095707.1) or (BE95_RS06395 or WP_001295545.1) or (BE95_RS06395 or WP_001295545.1).
- ATP + CoA + Propionate -> ADP + phosphate + Propanoyl-CoA in the cytosol. Acetate Coenzyme A Ligase (ADP-Forming) (EC 6.2.1.13), encoded by BE95_RS19235 and (WP_000078239.1 or BE95_RS01675).
- ATP + CoA + Propionate -> AMP + Propanoyl-CoA + Diphosphate in the cytosol. Acetyl Coenzyme A Synthase (Propionate) (EC 6.2.1.17), encoded by BE95_RS19235.
- 3-hydroxypropionate + NAD+ <-> H+ + 3-oxopropanoate + NADH in the cytosol. 3-Hydroxypropionate Dehydrogenase (EC 1.1.1.59), encoded by BE95_RS13465.
- CoA + 3-oxopropanoate + NADP+ <-> H+ + Malonyl-CoA + NADPH in the cytosol. 3-Oxopropanoate:NADP+ oxidoreductase (decarboxylating, CoA-acetylating), encoded by BE95_RS04885 or WP_000799956.1.
- Acetoacetate + ATP + CoA -> Acetoacetyl-CoA + AMP + Diphosphate in the cytosol. Acetoacetyl Coenzyme A:Acetate Coa-Transferase (EC 6.2.1.16), encoded by (WP_001295492.1 or BE95_RS12220) and unknown gene.
- Succinyl-CoA <-> (R)-methylmalonyl-CoA(5-) in the cytosol. Methylmalonyl-CoA mutase (EC 5.4.99.2), encoded by WP_000073222.1 or BE95_RS07195.

Genes: BE95_RS03945, BE95_RS13465, WP_001295492.1, BE95_RS12220, BE95_RS19235, WP_000078239.1, BE95_RS01675, BE95_RS00775, WP_001275880.1, BE95_RS19240, WP_000052206.1, BE95_RS19250, WP_001285927.1, BE95_RS19245, BE95_RS01950, WP_000073222.1, BE95_RS07195, BE95_RS04885, WP_000799956.1, BE95_RS16450, BE95_RS16895, BE95_RS02265, BE95_RS06400, BE95_RS10015, BE95_RS06395, WP_000095707.1, WP_001295545.1, WP_001335915.1, BE95_RS19200, BE95_RS10010, WP_000086722.1

Subsystem: Propanoate metabolism